AGORA2 Streptococcus pneumoniae OXC141: Tyrosine metabolism
Organism: Streptococcus pneumoniae OXC141
3 reactions and 4 genes.

1. prephenate dehydrogenase (PPND), EC 1.3.1.12
   Nicotinamide adenine dinucleotide + Prephenate -> 3-(4-hydroxyphenyl)pyruvate + Carbon dioxide + Nicotinamide adenine dinucleotide - reduced  (cytosol)
   Genes: 869215.3.1398_15.peg

2. Tyrosine Transaminase (TYRTA), EC 2.6.1.1, 2.6.1.5, 2.6.1.57, 2.6.1.9
   2-Oxoglutarate + L-tyrosine <-> 3-(4-hydroxyphenyl)pyruvate + L-glutamate  (cytosol)
   Genes: 869215.3.1573_21.peg or 869215.3.87_18.peg

3. PrephenateNADP+ oxidoreductase(decarboxylating) (PPND2), EC 1.3.1.13
   Nicotinamide adenine dinucleotide phosphate + Prephenate -> 3-(4-hydroxyphenyl)pyruvate + Carbon dioxide + Nicotinamide adenine dinucleotide phosphate - reduced  (cytosol)
   Genes: SPNOXC_RS06495

Genes: 869215.3.1398_15.peg, SPNOXC_RS06495, 869215.3.1573_21.peg, 869215.3.87_18.peg